Model Exported from COBRA Toolbox (emilpaulitz/PCM): Reactions with no subsystem
Organism: an organism or community that the file does not name
68 reactions and 50 genes.

1. glutathione:NAD+ oxidoreductase (R00094), EC 1.8.1.7
   Nicotinamide adenine dinucleotide + 2 Glutathione ⇌ Nicotinamide adenine dinucleotide - reduced + H+, proton + Glutathione disulfide  (chloroplast)
   Genes: ATAre_6_3G49800

2. GTP:pyruvate 2-O-phosphotransferase (R00430), EC 2.7.1.40
   Guanosine diphosphate + Phosphoenolpyruvate + H+, proton → Pyruvate + Guanosine triphosphate  (chloroplast)
   Genes: (ATAre_6_1G38800 and ATAre_6_3G32050) or (ATAre_6_3G32050 and ATAre_6_5G51160)

3. pyruvate:[dihydrolipoyllysine-residue acetyltransferase]-lipoyllysine 2-oxidoreductase (decarboxylating, acceptor-acetylating) (R01699), EC 1.2.4.1
   Pyruvate + H+, proton + (R)-N6-lipoyl-L-lysyl-[protein] → CO2, carbon dioxide + (R)-N6-(S8-acetyldihydrolipoyl)-L-lysine residue  (chloroplast)
   Genes: ATAre_6_1G10090 or ATAre_6_1G36710 or ATAre_6_2G33330

4. formate:NADP+ oxidoreductase (R00134), EC 1.17.1.10
   Nicotinamide adenine dinucleotide phosphate + Formate ⇌ Nicotinamide adenine dinucleotide phosphate - reduced + CO2, carbon dioxide  (chloroplast)
   Note: Evidence and GPR from Uniprot or BRENDA

5. 2-Acetolactate pyruvate-lyase (carboxylating) (R03050), EC 2.2.1.6
   ThPP, Thiamine pyrophosphate + 2-Acetolactate ⇌ Pyruvate + 2-(alpha-Hydroxyethyl)thiamine diphosphate  (chloroplast)
   Genes: ATAre_6_3G43890

6. D-alanine:2-oxoglutarate aminotransferase (R01148), EC 2.6.1.21
   alpha-Ketoglutarate, 2-Oxoglutarate + H+, proton + D-Alanine ⇌ Pyruvate + D-Glutamate  (chloroplast)
   Genes: At5g57850
   Note: Imported from aragem model, gpr from Uniprot

7. glutamate racemase (R00260), EC 5.1.1.3
   Glutamate + H+, proton ⇌ D-Glutamate  (chloroplast)
   Note: Evidence exists only for production of D-glutamate, so there must be some way to get rid of it

8. (S)-2-Aceto-2-hydroxybutanoate pyruvate-lyase (carboxylating) (R04673), EC 2.2.1.6
   H+, proton + 2-Oxobutanoate + 2-(alpha-Hydroxyethyl)thiamine diphosphate ⇌ ThPP, Thiamine pyrophosphate + (S)-2-Aceto-2-hydroxybutanoate  (chloroplast)
   Genes: ATAre_6_3G43890

9. CTP:pyruvate 2-O-phosphotransferase (R00572), EC 2.7.1.40
   Phosphoenolpyruvate + H+, proton + CDP → Pyruvate + Cytidine triphosphate  (chloroplast)
   Genes: (ATAre_6_1G38800 and ATAre_6_3G32050) or (ATAre_6_3G32050 and ATAre_6_5G51160)

10. CTP:D-fructose-6-phosphate 1-phosphotransferase (R00767), EC 2.7.1.11
   Cytidine triphosphate + H+, proton + D-Fructose 6-phosphate → CDP + Fructose 1,6-bisphosphate  (chloroplast)
   Genes: ATAre_6_2G22060 or ATAre_6_5G59660

11. UTP:pyruvate 2-O-phosphotransferase (R00659), EC 2.7.1.40
   Uridine diphosphate + Phosphoenolpyruvate + H+, proton → Pyruvate + Uridine triphosphate  (chloroplast)
   Genes: (ATAre_6_1G38800 and ATAre_6_3G32050) or (ATAre_6_3G32050 and ATAre_6_5G51160)

12. UTP:D-fructose-6-phosphate 1-phosphotransferase (R00769), EC 2.7.1.11
   Uridine triphosphate + H+, proton + D-Fructose 6-phosphate → Uridine diphosphate + Fructose 1,6-bisphosphate  (chloroplast)
   Genes: ATAre_6_2G22060 or ATAre_6_5G59660

13. ITP:pyruvate 2-O-phosphotransferase (R00724), EC 2.7.1.40
   Phosphoenolpyruvate + 2 H+, proton + IDP → Pyruvate + ITP  (chloroplast)
   Genes: (ATAre_6_1G38800 and ATAre_6_3G32050) or (ATAre_6_3G32050 and ATAre_6_5G51160)

14. ITP:D-fructose-6-phosphate 1-phosphotransferase (R00770), EC 2.7.1.11
   ITP + D-Fructose 6-phosphate → IDP + Fructose 1,6-bisphosphate  (chloroplast)
   Genes: ATAre_6_2G22060 or ATAre_6_5G59660

15. dATP:pyruvate 2-O-phosphotransferase (R01138), EC 2.7.1.40
   Phosphoenolpyruvate + H+, proton + dADP → Pyruvate + dATP  (chloroplast)
   Genes: (ATAre_6_1G38800 and ATAre_6_3G32050) or (ATAre_6_3G32050 and ATAre_6_5G51160)

16. beta-D-Glucose 6-phosphate ketol-isomerase (R03321), EC 5.3.1.9
   2 H+, proton + beta-D-glucose 6-phosphate ⇌ D-Fructose 6-phosphate  (chloroplast)
   Genes: ATAre_6_4G31580

17. L-glutamate:ferredoxin oxidoreductase (deaminating) (R10086), EC 1.4.7.1
   Ammonia + alpha-Ketoglutarate, 2-Oxoglutarate + 2 H+, proton + 2 Reduced ferredoxin → H2O, water + Glutamate + 2 Oxidized ferredoxin  (chloroplast)
   Genes: ATAre_6_2G39970 or ATAre_6_5G13010 or ATAre_6_5G51700

18. adenosine-3',5'-bisphosphate 3'-phosphohydrolase (R00188), EC 3.1.3.7, 3.1.3.97
   H2O, water + Adenosine 3',5'-bisphosphate → Orthophosphate + Adenosine 5-monophosphate  (chloroplast)
   Note: Imported from aragem model, gpr from Uniprot

19. AMP,sulfite:thioredoxin-disulfide oxidoreductase (adenosine-5'-phosphosulfate-forming) (R07176), EC 1.8.4.10
   Adenosine 5-monophosphate + 2 H+, proton + Sulfite + Thioredoxin disulfide → Adenosine 5-phosphosulfate + Thioredoxin  (chloroplast)
   Note: Evidence and GPR from Uniprot or BRENDA

20. O3-acetyl-L-serine:thiosulfate 2-amino-2-carboxyethyltransferase (reducing, L-cysteine-forming); (R04859), EC 2.5.1.47
   O-Acetyl-L-serine + Thiosulfate + Thioredoxin ⇌ Acetate + 2 H+, proton + Sulfite + Cysteine + Thioredoxin disulfide  (chloroplast)
   Genes: At2g43750

21. tRNA (N6-dimethylallyladenosine):sulfur-donor,S-adenosyl-L-methionine C2-methylthiotransferase (R10645), EC 2.8.4.3
   Nicotinamide adenine dinucleotide phosphate - reduced + 2 S-Adenosylmethionine + tRNA containing 6-isopentenyladenosine + Sulfur donor ⇌ Nicotinamide adenine dinucleotide phosphate + Adenosylhomocysteine + L-Methionine + H+, proton + 5'-Deoxyadenosine + 2-Methylthio-N6-dimethylallyladenine in tRNA  (chloroplast)
   Genes: ATAre_6_4G43480

22. R10646, EC 2.8.4.3
   Nicotinamide adenine dinucleotide phosphate - reduced + S-Adenosylmethionine + tRNA containing 6-isopentenyladenosine + Sulfur donor ⇌ Nicotinamide adenine dinucleotide phosphate + L-Methionine + 5'-Deoxyadenosine + 2-Thio-N6-dimethylallyladenine in tRNA  (chloroplast)
   Genes: ATAre_6_4G43480

23. R10647, EC 2.8.4.3
   S-Adenosylmethionine + 2-Thio-N6-dimethylallyladenine in tRNA ⇌ Adenosylhomocysteine + H+, proton + 2-Methylthio-N6-dimethylallyladenine in tRNA  (chloroplast)
   Genes: ATAre_6_4G43480

24. ATP:HCO3- phosphotransferase (R10948), EC 6.3.5.5
   Adenosine 5-triphosphate + 2 H+, proton + Bicarbonate → Adenosine 5-diphosphate + Carboxyphosphate  (chloroplast)
   Genes: ATAre_6_1G36500 or ATAre_6_3G27200 or ATAre_6_3G36580

25. ADP-glucose:D-fructose 2-alpha-D-glucosyltransferase (R08676), EC 2.4.1.13
   Adenosine 5-diphosphate + H+, proton + Sucrose ⇌ ADP-Glucose + D-Fructose  (chloroplast)
   Genes: At5g49190
   Note: Evidence and GPR from Uniprot or BRENDA

26. ADP:D-ribose-5-phosphate adenylyltransferase (R01052), EC 2.7.7.35
   Adenosine 5-diphosphate + 3 H+, proton + D-Ribose 5-phosphate → Orthophosphate + ADP-ribose  (chloroplast)
   Note: Evidence and GPR from Uniprot or BRENDA

27. R10949, EC 6.3.5.5
   Ammonia + Carboxyphosphate → Orthophosphate + 3 H+, proton + Carbamate  (chloroplast)
   Genes: ATAre_6_1G36500 or ATAre_6_3G27200 or ATAre_6_3G36580

28. adomet-dependent methyltransferase (aMetMethTr), EC 2.1.1.-
   S-Adenosylmethionine + Tetrahydropteroyltri-L-glutamate ⇌ Adenosylhomocysteine + H+, proton + 5-Methyltetrahydropteroyltri-L-glutamate  (chloroplast)
   Note: see doi.org/10.1074/jbc.M313250200

29. dGTP:pyruvate 2-O-phosphotransferase (R01858), EC 2.7.1.40
   Phosphoenolpyruvate + 2 H+, proton + dGDP → Pyruvate + dGTP  (chloroplast)
   Genes: (At1g32440 and At3g22960) or (At3g22960 and At5g52920)

30. ATP:adenylylsulfate 3'-phosphotransferase (R04928), EC 2.7.1.25
   Adenosine 5-triphosphate + H+, proton + Adenylyl selenate → Adenosine 5-diphosphate + 3'-Phosphoadenylyl selenate  (chloroplast)
   Genes: At2g14750 or At4g39940 or At5g67520
   Note: Imported from aragem model, gpr from Uniprot

31. rxn11637 (R04940)
   Nicotinamide adenine dinucleotide phosphate - reduced + 3'-Phosphoadenylyl selenate → Nicotinamide adenine dinucleotide phosphate + 5 H+, proton + Selenite + Adenosine 3',5'-bisphosphate  (chloroplast)
   Note: Evidence and GPR from Uniprot or BRENDA

32. NADPH:oxidized-thioredoxin oxidoreductase (R02016), EC 1.8.1.9
   Nicotinamide adenine dinucleotide phosphate - reduced + H+, proton + Thioredoxin disulfide → Nicotinamide adenine dinucleotide phosphate + Thioredoxin  (chloroplast)
   Genes: At2g41680

33. R12690, EC 2.8.1.2
   [Protein]-S-sulfanyl-L-cysteine + Thioredoxin → H+, proton + Hydrosulfide + [Protein]-L-cysteine + Thioredoxin disulfide  (chloroplast)
   Note: Evidence and GPR from Uniprot or BRENDA

34. R11227, EC 1.14.15.17
   O2, oxygen + 2 H+, proton + 2 Reduced ferredoxin + Pheophorbide a → H2O, water + 2 Oxidized ferredoxin + Epoxypheophorbide a  (chloroplast)
   Genes: At3g44880
   Note: Imported from aragem model, gpr from Uniprot

35. L-histidinol:NAD+ oxidoreductase (R01158), EC 1.1.1.23
   H2O, water + 2 Nicotinamide adenine dinucleotide + L-histidinol → 2 Nicotinamide adenine dinucleotide - reduced + 2 H+, proton + L-Histidine  (chloroplast)
   Genes: At5g63890
   Note: Imported from aragem model, gpr from Uniprot

36. ferredoxin:thioredoxin disulfide oxidoreductase (R09502), EC 1.8.7.2
   2 H+, proton + 2 Reduced ferredoxin + Thioredoxin disulfide → 2 Oxidized ferredoxin + Thioredoxin  (chloroplast)
   Genes: At2g04700

37. magnesium-protoporphyrin-IX 13-monomethyl ester,NADPH:oxygen oxidoreductase (hydroxylating) (R10068), EC 1.14.13.81
   3 Nicotinamide adenine dinucleotide phosphate - reduced + 3 O2, oxygen + 2 H+, proton + Magnesium protoporphyrin monomethyl ester → 5 H2O, water + 3 Nicotinamide adenine dinucleotide phosphate + Divinylprotochlorophyllide  (chloroplast)
   Genes: At3g56940
   Note: Imported from aragem model, gpr from Uniprot

38. rxn03005 (R04326), EC 2.1.2.2
   H2O, water + 5,10-Methenyltetrahydrofolate + 5-phosphoribosylglycineamide → 2 H+, proton + 5,6,7,8-Tetrahydrofolate + 5-phosphoribosyl-formylglycinamide  (chloroplast)
   Genes: At1g31220
   Note: Imported from aragem model, gpr from Uniprot

39. NADH:quinone oxidoreductase (R07358), EC 1.6.5.2, 1.6.5.9
   Nicotinamide adenine dinucleotide - reduced + H+, proton + Quinone → Nicotinamide adenine dinucleotide + Hydroquinone  (chloroplast)
   Note: Evidence and GPR from Uniprot or BRENDA

40. Alternative NAD(P)H-ubiquinone oxidoreductase (AOX4_quin_h)
   O2, oxygen + 2 Hydroquinone → 2 H2O, water + 2 Quinone  (chloroplast)
   Genes: At4g22260

41. sucrose alpha-glucohydrolase (R00802), EC 3.2.1.20, 3.2.1.26, 3.2.1.48
   H2O, water + Sucrose → alpha-D-Glucose + D-Fructose  (chloroplast)
   Genes: At5g22510
   Note: Imported from aragem model, gpr from Uniprot

42. cyanoglycoside glucohydrolase (R04949), EC 3.2.1.21
   H2O, water + Cyanoglycoside → Glucose + Cyanohydrin  (chloroplast)
   Note: Imported from aragem model, gpr from Uniprot

43. UDPglucose:(S)-4-hydroxymandelonitrile beta-D-glucosyltransferase (R04948), EC 2.4.1.178, 2.4.1.63, 2.4.1.85
   UDP-Glucose + Cyanohydrin → Uridine diphosphate + H+, proton + Cyanoglycoside  (chloroplast)
   Note: Imported from aragem model, gpr from Uniprot

44. NADPH:quinone oxidoreductase (R07359), EC 1.6.5.10, 1.6.5.2
   Nicotinamide adenine dinucleotide phosphate - reduced + H+, proton + Quinone → Nicotinamide adenine dinucleotide phosphate + Hydroquinone  (chloroplast)
   Note: Evidence and GPR from Uniprot or BRENDA

45. dimethylallyl-diphosphate:isopentenyl-diphosphate dimethylallylcistransferase (R01659), EC 2.5.1.142, 2.5.1.28, 2.5.1.92
   3 H+, proton + [PR0101] Isopentenyl_diphosphate + Dimethylallyl_diphosphate → Diphosphate, Pyrophosphate + Neryl diphosphate  (chloroplast)
   Note: Evidence and GPR from Uniprot or BRENDA

46. rxn12008 (R05611), EC 2.5.1.-
   Diphosphate, Pyrophosphate + all-trans-Octaprenyl diphosphate → [PR0101] Isopentenyl_diphosphate + all-trans-Heptaprenyl diphosphate  (chloroplast)
   Genes: At1g22940 or At1g78510 or At2g18620 or At3g14510 or At3g14530 or At3g14550 or At3g29430 or At3g32040 or At4g36810
   Note: Imported from aragem model, gpr from Uniprot

47. (E)-octaprenyl-diphosphate:isopentenyl-diphosphate octaprenyltranstransferase (R07267), EC 2.5.1.-
   [PR0101] Isopentenyl_diphosphate + all-trans-Octaprenyl diphosphate → Diphosphate, Pyrophosphate + all-trans-Nonaprenyl diphosphate  (chloroplast)
   Genes: At1g22940 or At1g78510 or At2g18620 or At3g14510 or At3g14530 or At3g14550 or At3g29430 or At3g32040 or At4g36810
   Note: Imported from aragem model, gpr from Uniprot

48. R12638, EC 2.5.1.142, 2.5.1.92
   [PR0101] Isopentenyl_diphosphate + Neryl diphosphate ⇌ Diphosphate, Pyrophosphate + 2-cis,6-cis-Farnesyl diphosphate  (chloroplast)

49. R12639, EC 2.5.1.142
   [PR0101] Isopentenyl_diphosphate + 2-cis,6-cis-Farnesyl diphosphate ⇌ Diphosphate, Pyrophosphate + Nerylneryl diphosphate  (chloroplast)

50. PPTT (R05613), EC 2.5.1.-
   [PR0101] Isopentenyl_diphosphate + all-trans-Pentaprenyl diphosphate → Diphosphate, Pyrophosphate + all-trans-Hexaprenyl diphosphate  (chloroplast)
   Genes: At1g22940 or At1g78510 or At2g18620 or At3g14510 or At3g14530 or At3g14550 or At3g29430 or At3g32040 or At4g36810
   Note: Imported from aragem model, gpr from Uniprot

51. trans-hexaprenyltranstransferase (R05612), EC 2.5.1.-
   [PR0101] Isopentenyl_diphosphate + all-trans-Hexaprenyl diphosphate → Diphosphate, Pyrophosphate + all-trans-Heptaprenyl diphosphate  (chloroplast)
   Genes: At1g22940 or At1g78510 or At2g18620 or At3g14510 or At3g14530 or At3g14550 or At3g29430 or At3g32040 or At4g36810
   Note: Imported from aragem model, gpr from Uniprot

52. (E)-heptaprenyl-diphosphate:isopentenyl-diphosphate heptaprenyltranstransferase (hepta2octaPP_h)
   [PR0101] Isopentenyl_diphosphate + all-trans-Heptaprenyl diphosphate → Diphosphate, Pyrophosphate + all-trans-Octaprenyl diphosphate  (chloroplast)
   Genes: At1g22940 or At1g78510 or At2g18620 or At3g14510 or At3g14530 or At3g14550 or At3g29430 or At3g32040 or At4g36810

53. L-glutamine:phenylpyruvate aminotransferase (R01375), EC 2.6.1.64
   Glutamine + H+, proton + Phenylpyruvate ⇌ Phenylalanine + 2-Oxoglutaramate  (chloroplast)
   Note: Evidence and GPR from Uniprot or BRENDA

54. FADH2:NAD+ oxidoreductase (R09748), EC 1.5.1.36, 1.5.1.37, 1.5.1.45
   Nicotinamide adenine dinucleotide + FADH2 ⇌ Nicotinamide adenine dinucleotide - reduced + H+, proton + FAD; Flavin adenine dinucleotide  (chloroplast)
   Note: Added for modeling purpose. Some way of activating FAD must be present

55. spontaneous NADH damaging; MNXR117736 (NADH_dmg_h)
   H2O, water + Nicotinamide adenine dinucleotide - reduced + 2 H+, proton → (6S)-6beta-Hydroxy-1,4,5,6-tetrahydronicotinamide-adenine dinucleotide  (chloroplast)

56. guanosine 3'-diphosphate 5'-triphosphate 5'-phosphohydrolase (R03409), EC 3.6.1.11, 3.6.1.40
   H2O, water + Guanosine 3'-diphosphate 5'-triphosphate ⇌ Orthophosphate + H+, proton + Guanosine 3',5'-bis(diphosphate)  (chloroplast)
   Note: GPR unknown but connects pppGpp and ppGpp, and for both there is evidence in the chloroplast

57. D-alanine:oxygen oxidoreductase (deaminating) (R05861), EC 1.4.3.19, 1.4.3.3
   H2O, water + O2, oxygen + D-Alanine → Ammonia + Pyruvate + Hydrogen peroxide  (chloroplast)
   Note: Evidence and GPR from Uniprot or BRENDA

58. spontaneous NADPH damaging; MNXR159750 (NADPH_dmg_h)
   H2O, water + Nicotinamide adenine dinucleotide phosphate - reduced → (6S)-6beta-Hydroxy-1,4,5,6-tetrahydronicotinamide-adenine dinucleotide phosphate  (chloroplast)

59. L-cysteine:sulfur-acceptor sulfurtransferase (R11528), EC 2.8.1.7
   Cysteine + [Protein]-L-cysteine ⇌ L-Alanine + [Protein]-S-sulfanyl-L-cysteine  (chloroplast)
   Genes: ATAre_6_1G17280

60. [enzyme]-S-sulfanylcysteine:sulfur-acceptor sulfurtransferase (R11529), EC 2.8.1.7
   [Protein]-L-cysteine + [Enzyme]-S-sulfanylcysteine ⇌ [Enzyme]-cysteine + [Protein]-S-sulfanyl-L-cysteine  (chloroplast)
   Genes: ATAre_6_1G17280

61. R12689, EC 2.8.1.2
   Mercaptopyruvate + [Protein]-L-cysteine → Pyruvate + H+, proton + [Protein]-S-sulfanyl-L-cysteine  (chloroplast)
   Note: Evidence and GPR from Uniprot or BRENDA

62. ATP:Sedoheptulose 7-phosphate 1-phosphotransferase (R01843), EC 2.7.1.11
   Adenosine 5-triphosphate + Sedoheptulose 7-phosphate → Adenosine 5-diphosphate + H+, proton + Sedoheptulose 1,7-bisphosphate  (chloroplast)
   Genes: ATAre_6_2G22060 or ATAre_6_5G59660

63. geranylgeranyl-diphosphate:geranylgeranyl-diphosphate geranylgeranyltransferase (R07916), EC 2.5.1.32
   2 Geranylgeranyl_diphosphate → 2 Diphosphate, Pyrophosphate + all-trans-Phytoene  (chloroplast)
   Genes: At5g17230
   Note: Imported from aragem model, gpr from Uniprot

64. violaxanthin:ascorbate oxidoreductase (R10055), EC 1.23.5.1
   2 Ascorbate + Violaxanthin → 2 H2O, water + 2 Dehydroascorbate + Zeaxanthin  (chloroplast)
   Genes: At1g08550
   Note: Imported from aragem model, gpr from Uniprot

65. Fe2+:NAD+ oxidoreductase; (R00092), EC 1.16.1.7
   Nicotinamide adenine dinucleotide - reduced + 2 Fe3+ → Nicotinamide adenine dinucleotide + H+, proton + 2 Fe2+  (chloroplast)
   Genes: At5g49740
   Note: Imported from aragem model, gpr from Uniprot

66. R07510, EC 1.14.99.-
   15-cis-Phytoene + 2 Plastoquinone-9 → 9,9'-dicis-zeta-Carotene + 2 Plastoquinol-9  (chloroplast)
   Genes: At3g63520 or At4g19170
   Note: Imported from aragem model, gpr from Uniprot; Modified to account for stoichiometry; Mechanism unknown

67. valine:(S)-3-methyl-2-oxopentanoate aminotransferase (R02200), EC 2.6.1.32
   L-Valine + (S)-3-Methyl-2-oxopentanoic acid → H+, proton + 3-Methyl-2-oxobutanoate + L-Isoleucine  (chloroplast)
   Note: Evidence and GPR from Uniprot or BRENDA

68. 2-acetolactate methylmutase (R03052), EC 5.4.99.3
   2-Acetolactate → 3-Hydroxy-3-methyl-2-oxobutanoic acid  (chloroplast)
   Note: Evidence and GPR from Uniprot or BRENDA

Genes: ATAre_6_3G49800, ATAre_6_1G38800, ATAre_6_3G32050, ATAre_6_5G51160, ATAre_6_2G22060, ATAre_6_5G59660, ATAre_6_1G10090, ATAre_6_1G36710, ATAre_6_2G33330, ATAre_6_3G43890, ATAre_6_4G31580, ATAre_6_2G39970, ATAre_6_5G13010, ATAre_6_5G51700, ATAre_6_4G43480, ATAre_6_1G36500, ATAre_6_3G27200, ATAre_6_3G36580, ATAre_6_1G17280, At5g63890, At1g32440, At3g22960, At5g52920, At1g31220, At2g14750, At4g39940, At5g67520, At1g22940, At1g78510, At2g18620, At3g14510, At3g14530, At3g14550, At3g29430, At3g32040, At4g36810, At5g17230, At5g22510, At1g08550, At5g57850, At2g41680, At3g44880, At2g04700, At3g56940, At5g49740, At2g43750, At3g63520, At4g19170, At5g49190, At4g22260